RNA polymerase - Salmonella enterica subsp. enterica serovar Gallinarum 287/91
KEGG pathway seg03020
Organism: Salmonella enterica subsp. enterica serovar Gallinarum 287/91 (Prokaryotes > Bacteria > Enterobacteria > Salmonella)
Genes are placed on KEGG's reference pathway by orthology. The organism may not use every step.
Class: Genetic Information Processing > Transcription

Genes
rpoB (SG3454): DNA-directed RNA polymerase, beta-subunit [K03043; EC 2.7.7.6]
rpoC (SG3453): DNA-directed RNA polymerase, beta'-subunit [K03046; EC 2.7.7.6]
rpoA (SG4023): DNA-directed RNA polymerase alpha chain [K03040; EC 2.7.7.6]
rpoZ (SG3690): DNA-directed RNA polymerase omega chain [K03060; EC 2.7.7.6]
